# One carbon pool by folate - Bifidobacterium longum subsp. infantis ATCC 15697 (Tokyo)
KEGG pathway blon00670
Organism: Bifidobacterium longum subsp. infantis ATCC 15697 (Tokyo) (Prokaryotes > Bacteria > Actinomycetota > Bifidobacterium)
The steps and any description are KEGG's general ones. This genome's genes are matched to them by orthology.
Class: Metabolism > Metabolism of cofactors and vitamins

C1-unit interconversion, prokaryotes (module M00140, complete in this genome):
(1) Tetrahydrofolate <=> 5,10-Methylenetetrahydrofolate. 5,10-Methylenetetrahydrofolate + Glycine + H2O <=> Tetrahydrofolate + L-Serine (R00945, EC 2.1.2.1). Catalysed by glycine hydroxymethyltransferase: BLIJ_1912.
(2) 5,10-Methylenetetrahydrofolate <=> 5,10-Methenyltetrahydrofolate. 5,10-Methylenetetrahydrofolate + NADP+ <=> 5,10-Methenyltetrahydrofolate + NADPH (R01220, EC 1.5.1.5). Catalysed by methylenetetrahydrofolate dehydrogenase (NADP+) / methenyltetrahydrofolate cyclohydrolase: BLIJ_1814.
(3) 5,10-Methenyltetrahydrofolate <=> 10-Formyltetrahydrofolate. 5,10-Methenyltetrahydrofolate + H2O <=> 10-Formyltetrahydrofolate + H+ (R01655, EC 3.5.4.9). Catalysed by methylenetetrahydrofolate dehydrogenase (NADP+) / methenyltetrahydrofolate cyclohydrolase: BLIJ_1814.
(4) 10-Formyltetrahydrofolate <=> Tetrahydrofolate. Tetrahydrofolate + Formate + ATP <=> ADP + Orthophosphate + 10-Formyltetrahydrofolate (R00943, EC 6.3.4.3). Catalysed by formate--tetrahydrofolate ligase: BLIJ_0184.

Further reactions:
  5,10-Methylenetetrahydrofolate <=> Dihydrofolate. dUMP + 5,10-Methylenetetrahydrofolate <=> Dihydrofolate + dTMP (R02101, EC 2.1.1.45). Catalysed by thymidylate synthase: BLIJ_2219.
  Dihydrofolate <=> Tetrahydrofolate. Tetrahydrofolate + NAD+ <=> Dihydrofolate + NADH + H+ (R00936, EC 1.5.1.3). Catalysed by dihydrofolate reductase: BLIJ_2218.
  Dihydrofolate <=> Tetrahydrofolate. Tetrahydrofolate + NADP+ <=> Dihydrofolate + NADPH + H+ (R00939, EC 1.5.1.3). Catalysed by dihydrofolate reductase: BLIJ_2218.
  5,10-Methylenetetrahydrofolate => 5-Methyltetrahydrofolate. 5-Methyltetrahydrofolate + NAD+ <=> 5,10-Methylenetetrahydrofolate + NADH + H+ (R07168, EC 1.5.1.54). Catalysed by methylenetetrahydrofolate reductase (NADH): BLIJ_1500.
  Folinic acid => 5,10-Methenyltetrahydrofolate. ATP + Folinic acid + H+ <=> ADP + Orthophosphate + 5,10-Methenyltetrahydrofolate (R02301, EC 6.3.3.2). Catalysed by 5-formyltetrahydrofolate cyclo-ligase: BLIJ_2332.
  10-Formyltetrahydrofolate => Tetrahydrofolate. L-Methionyl-tRNA + 10-Formyltetrahydrofolate <=> Tetrahydrofolate + N-Formylmethionyl-tRNA (R03940, EC 2.1.2.9). Catalysed by methionyl-tRNA formyltransferase: BLIJ_2210.
  10-Formyltetrahydrofolate <=> Tetrahydrofolate. 10-Formyltetrahydrofolate + 1-(5'-Phosphoribosyl)-5-amino-4-imidazolecarboxamide <=> Tetrahydrofolate + 1-(5'-Phosphoribosyl)-5-formamido-4-imidazolecarboxamide (R04560, EC 2.1.2.3). Catalysed by phosphoribosylaminoimidazolecarboxamide formyltransferase / IMP cyclohydrolase: BLIJ_1191.
  Folate => Tetrahydrofolate. Tetrahydrofolate + 2 NAD+ <=> Folate + 2 NADH + 2 H+ (R00937, EC 1.5.1.3). Catalysed by dihydrofolate reductase: BLIJ_2218.
  Folate => Tetrahydrofolate. Tetrahydrofolate + 2 NADP+ <=> Folate + 2 NADPH + 2 H+ (R00940, EC 1.5.1.3). Catalysed by dihydrofolate reductase: BLIJ_2218.
  Folate <=> Dihydrofolate. Dihydrofolate + NAD+ <=> Folate + NADH + H+ (R02235, EC 1.5.1.3). Catalysed by dihydrofolate reductase: BLIJ_2218.
  Folate <=> Dihydrofolate. Dihydrofolate + NADP+ <=> Folate + NADPH + H+ (R02236, EC 1.5.1.3). Catalysed by dihydrofolate reductase: BLIJ_2218.

Modules complete in this genome:
  C1-unit interconversion, prokaryotes (M00140)
